Pathway: Metabolic pathways - Priestia megaterium DSM 319 (part 8 of 8)
KEGG pathway bmd01100
Organism: Priestia megaterium DSM 319 (Prokaryotes > Bacteria > Bacilli > Priestia)
Genes are placed on KEGG's reference pathway by orthology. The organism may not use every step.

Further reactions:
Glutathione <=> Cys-Gly. Glutathione + H2O <=> Cys-Gly + L-Glutamate (R00494, EC 3.4.19.13). Catalysed by gamma-glutamyltranspeptidase / glutathione hydrolase: BMD_1006, capD (BMD_1008), ggt (BMD_1095), ggt (BMD_1534), ggt (BMD_3034), ggt (BMD_3318), ggt (BMD_3892).
Cys-Gly <=> Glycine + L-Cysteine. Cys-Gly + H2O <=> L-Cysteine + Glycine (R00899, EC 3.4.11.1, 3.4.13.-). Catalysed by leucyl aminopeptidase: pepA (BMD_4947); dipeptidase D: BMD_2298.
Glutathione <=> (5-L-Glutamyl)-L-amino acid. Glutathione + L-Amino acid <=> Cys-Gly + (5-L-Glutamyl)-L-amino acid (R01262, EC 2.3.2.2). Catalysed by gamma-glutamyltranspeptidase / glutathione hydrolase: BMD_1006, capD, ggt.
R-S-Glutathione <=> R-S-Cysteinylglycine. R-S-Glutathione + H2O <=> R-S-Cysteinylglycine + L-Glutamate (R03916, EC 2.3.2.2). Catalysed by gamma-glutamyltranspeptidase / glutathione hydrolase: BMD_1006, capD, ggt.
R-S-Cysteinylglycine <=> S-Substituted L-cysteine. R-S-Cysteinylglycine + H2O <=> S-Substituted L-cysteine + Glycine (R04951, EC 3.4.11.1, 3.4.13.-). Catalysed by leucyl aminopeptidase: pepA; dipeptidase D: BMD_2298.
Glutathione disulfide <=> Glutathione. Hydrogen peroxide + 2 Glutathione <=> Glutathione disulfide + 2 H2O (R00274, EC 1.11.1.9). Catalysed by glutathione peroxidase: BMD_1940.
L-Fucose <=> L-Fucono-1,5-lactone. L-Fucose + NAD+ <=> L-Fucono-1,5-lactone + NADH + H+ (R08926, EC 1.1.1.122). Catalysed by D-threo-aldose 1-dehydrogenase: BMD_3834.
(R)-2,3-Dihydroxypropane-1-sulfonate <=> (2R)-3-Sulfolactate. (R)-2,3-Dihydroxypropane-1-sulfonate + 2 NAD+ + H2O <=> (2R)-3-Sulfolactate + 2 NADH + 2 H+ (R09545, EC 1.1.1.308). Catalysed by sulfopropanediol 3-dehydrogenase: hisD (BMD_1657).
Nitroalkane <=> Nitrite. Ethylnitronate + Oxygen + Reduced FMN <=> Acetaldehyde + Nitrite + FMN + H2O (R00025, EC 1.13.12.16). Catalysed by nitronate monooxygenase: BMD_0306.
(R)-Malate <=> Pyruvate. (R)-Malate + NAD+ <=> Pyruvate + CO2 + NADH + H+ (R00215, EC 1.1.1.83). Catalysed by tartrate dehydrogenase/decarboxylase / D-malate dehydrogenase: ycsA (BMD_1915).
4-Carboxy-4-hydroxy-2-oxoadipate <=> Oxaloacetate. 4-Carboxy-4-hydroxy-2-oxoadipate <=> Oxaloacetate + Pyruvate (R00350, EC 4.1.3.17). Catalysed by 4-hydroxy-4-methyl-2-oxoglutarate aldolase: BMD_2248, BMD_3681.
4-Hydroxy-2-oxoglutarate <=> Glyoxylate. 4-Hydroxy-2-oxoglutarate <=> Pyruvate + Glyoxylate (R00470, EC 4.1.3.42). Catalysed by 2-dehydro-3-deoxyphosphogluconate aldolase / (4S)-4-hydroxy-2-oxoglutarate aldolase: BMD_2973.
L-Asparagine <=> L-Aspartate. L-Asparagine + H2O <=> L-Aspartate + Ammonia (R00485, EC 3.5.1.1). Catalysed by L-asparaginase: ansA (BMD_3100), ansB (BMD_3733), BMD_4338.
L-Asparagine <=> L-Aspartate. ATP + L-Aspartate + L-Glutamine + H2O <=> AMP + Diphosphate + L-Asparagine + L-Glutamate (R00578, EC 6.3.5.4). Catalysed by asparagine synthase (glutamine-hydrolysing): asnO (BMD_0656), BMD_1109.
ITP <=> IDP. ITP + H2O <=> IDP + Orthophosphate (R00719, EC 3.6.1.73). Catalysed by inosine/xanthosine triphosphatase: BMD_4816.
ITP <=> IMP. ITP + H2O <=> IMP + Diphosphate (R00720, EC 3.6.1.66). Catalysed by XTP/dITP diphosphohydrolase: rdgB.
ITP <=> IDP. ATP + IDP <=> ADP + ITP (R00722, EC 2.7.4.6). Catalysed by nucleoside-diphosphate kinase: ndk.
Ethanol <=> Acetaldehyde. Ethanol + NADP+ <=> Acetaldehyde + NADPH + H+ (R00746, EC 1.1.1.2). Catalysed by alcohol dehydrogenase (NADP+): BMD_3473.
Ethanol <=> Acetaldehyde. Ethanol + NAD+ <=> Acetaldehyde + NADH + H+ (R00754, EC 1.1.1.1). Catalysed by S-(hydroxymethyl)glutathione dehydrogenase / alcohol dehydrogenase: BMD_2194, BMD_3630.
D-Sorbitol <=> D-Fructose. D-Sorbitol + NAD+ <=> D-Fructose + NADH + H+ (R00875, EC 1.1.1.14). Catalysed by L-iditol 2-dehydrogenase: gutB.
D-Ribose <=> D-Ribose 5-phosphate. ATP + D-Ribose <=> ADP + D-Ribose 5-phosphate (R01051, EC 2.7.1.15). Catalysed by ribokinase: rbsK (BMD_0922).
ADP-ribose <=> D-Ribose 5-phosphate. ADP-ribose + H2O <=> AMP + D-Ribose 5-phosphate (R01054, EC 3.6.1.13, 3.6.1.-). Catalysed by ADP-ribose diphosphatase: BMD_4387.
Butanal <=> Butanoyl-CoA. Butanal + CoA + NAD+ <=> Butanoyl-CoA + NADH + H+ (R01172, EC 1.2.1.10). Catalysed by acetaldehyde dehydrogenase (acetylating): eutE; acetaldehyde dehydrogenase: mhpF.
Butanoylphosphate <=> Butanoyl-CoA. Butanoyl-CoA + Orthophosphate <=> CoA + Butanoylphosphate (R01174, EC 2.3.1.19). Catalysed by phosphate butyryltransferase: ptb (BMD_4429).
O-Acetyl-L-homoserine <=> L-Homocysteine. O-Acetyl-L-homoserine + Hydrogen sulfide <=> L-Homocysteine + Acetate (R01287, EC 2.5.1.49). Catalysed by O-acetylhomoserine (thiol)-lyase: BMD_0817.
2-Oxosuccinamate <=> Oxaloacetate. 2-Oxosuccinamate + H2O <=> Oxaloacetate + Ammonia (R00348, EC 3.5.1.3). Catalysed by omega-amidase: mtnU, BMD_1722.
Acyl-[acyl-carrier protein] <=> trans-2,3-Dehydroacyl-[acyl-carrier protein]. Acyl-[acyl-carrier protein] + NADP+ <=> trans-2,3-Dehydroacyl-[acyl-carrier protein] + NADPH + H+ (R01404, EC 1.3.1.10, 1.3.1.104). Catalysed by enoyl-[acyl-carrier protein] reductase I: fabI; enoyl-[acyl-carrier protein] reductase III: BMD_0405.
5-Methylcytosine <=> Thymine. 5-Methylcytosine + H2O <=> Thymine + Ammonia (R01411, EC 3.5.4.1). Catalysed by cytosine/creatinine deaminase: BMD_0986.
D-Xylose <=> D-Xylulose (R01432, EC 5.3.1.5). Catalysed by xylose isomerase: xylA.
Cob(I)alamin <=> Cobamide coenzyme. ATP + Cob(I)alamin <=> Triphosphate + Cobamide coenzyme (R01492, EC 2.5.1.17). Catalysed by cob(I)alamin adenosyltransferase: BMD_1957; cob(I)alamin adenosyltransferase: btuR.
Deoxycytidine <=> dCMP. dCMP + H2O <=> Deoxycytidine + Orthophosphate (R01664, EC 3.1.3.5). Catalysed by 5'-nucleotidase: BMD_3979; 2',3'-cyclic-nucleotide 2'-phosphodiesterase / 3'-nucleotidase / 5'-nucleotidase: yfkN.
Deoxycytidine <=> dCMP. ATP + Deoxycytidine <=> ADP + dCMP (R01666, EC 2.7.1.74). Catalysed by deoxyadenosine/deoxycytidine kinase: dck.
Butanoylphosphate <=> Butanoic acid. ATP + Butanoic acid <=> ADP + Butanoylphosphate (R01688, EC 2.7.2.7). Catalysed by butyrate kinase: buk (BMD_4427).
Butanoic acid <=> Butanoyl-CoA. Butanoyl-CoA + Acetate <=> Butanoic acid + Acetyl-CoA (R01179, EC 2.8.3.8). Catalysed by acetate CoA/acetoacetate CoA-transferase alpha subunit: BMD_4029; acetate CoA/acetoacetate CoA-transferase beta subunit: BMD_4028; acetate CoA-transferase: BMD_3609.
(R)-S-Lactoylglutathione <=> (R)-Lactate. (R)-S-Lactoylglutathione + H2O <=> Glutathione + (R)-Lactate (R01736, EC 3.1.2.6). Catalysed by hydroxyacylglutathione hydrolase: BMD_1721, BMD_2235, BMD_4484.
O-Acetyl-L-homoserine <=> L-Homoserine. Acetyl-CoA + L-Homoserine <=> CoA + O-Acetyl-L-homoserine (R01776, EC 2.3.1.31). Catalysed by homoserine O-succinyltransferase/O-acetyltransferase: metA.
O-Acetyl-L-homoserine <=> L-Homocysteine. O-Acetyl-L-homoserine + Thiosulfate + Thioredoxin + H+ <=> L-Homocysteine + Sulfite + Thioredoxin disulfide + Acetate (R02026). Catalysed by cystathionine gamma-synthase: metB, BMD_1878; O-acetylhomoserine (thiol)-lyase: BMD_0817.
Imidazole-4-acetaldehyde <=> Imidazole-4-acetate. Imidazole-4-acetaldehyde + NAD+ + H2O <=> Imidazole-4-acetate + NADH + H+ (R04065, EC 1.2.1.3). Catalysed by aldehyde dehydrogenase (NAD+): BMD_1546, BMD_2096, BMD_3376.
D-Mannitol 1-phosphate <=> D-Fructose 6-phosphate. D-Mannitol 1-phosphate + NAD+ <=> D-Fructose 6-phosphate + NADH + H+ (R00758, EC 1.1.1.17). Catalysed by mannitol-1-phosphate 5-dehydrogenase: BMD_0198.
(S)-Lactaldehyde <=> Methylglyoxal. (S)-Lactaldehyde + NADP+ <=> Methylglyoxal + NADPH + H+ (R02260, EC 1.1.1.283). Catalysed by methylglyoxal/glyoxal reductase: BMD_0912, BMD_1068, BMD_3715.
Nicotinamide-beta-riboside <=> Nicotinamide. Nicotinamide-beta-riboside + Orthophosphate <=> Nicotinamide + alpha-D-Ribose 1-phosphate (R02294, EC 2.4.2.1). Catalysed by purine-nucleoside phosphorylase: pupG; purine-nucleoside phosphorylase: deoD.
Nicotinamide-beta-riboside <=> Nicotinamide D-ribonucleotide. Nicotinamide D-ribonucleotide + H2O <=> Nicotinamide-beta-riboside + Orthophosphate (R02323, EC 3.1.3.5). Catalysed by 5'-nucleotidase: BMD_3979; 2',3'-cyclic-nucleotide 2'-phosphodiesterase / 3'-nucleotidase / 5'-nucleotidase: yfkN.
Nicotinamide D-ribonucleotide <=> NAD+. ATP + Nicotinamide D-ribonucleotide <=> Diphosphate + NAD+ (R00137, EC 2.7.7.18). Catalysed by nicotinate-nucleotide adenylyltransferase: nadD.
Deoxycytidine <=> Deoxyuridine. Deoxycytidine + H2O <=> Deoxyuridine + Ammonia (R02485, EC 3.5.4.5). Catalysed by cytidine deaminase: cdd.
Deoxyuridine <=> dUMP. ATP + Deoxyuridine <=> ADP + dUMP (R02099, EC 2.7.1.21). Catalysed by thymidine kinase: tdk.
Deoxyuridine <=> dUMP. dUMP + H2O <=> Deoxyuridine + Orthophosphate (R02102, EC 3.1.3.5). Catalysed by 5'-nucleotidase: BMD_3979; 2',3'-cyclic-nucleotide 2'-phosphodiesterase / 3'-nucleotidase / 5'-nucleotidase: yfkN.
Deoxyuridine <=> Uracil. Deoxyuridine + Orthophosphate <=> Uracil + 2-Deoxy-D-ribose 1-phosphate (R02484, EC 2.4.2.2, 2.4.2.1). Catalysed by pyrimidine-nucleoside phosphorylase: BMD_2815; purine-nucleoside phosphorylase: pupG; purine-nucleoside phosphorylase: deoD.
(R)-S-Lactoylglutathione <=> Methylglyoxal. (R)-S-Lactoylglutathione <=> Glutathione + Methylglyoxal (R02530, EC 4.4.1.5). Catalysed by lactoylglutathione lyase: BMD_1146, BMD_2796, BMD_3272, BMD_3369, BMD_4920.
Mannitol <=> D-Mannitol 1-phosphate. Protein N(pi)-phospho-L-histidine + Mannitol <=> Protein histidine + D-Mannitol 1-phosphate (R02704, EC 2.7.1.197). Catalysed by mannitol PTS system EIICBA or EIICB component: BMD_0196.
beta-D-Fructose 6-phosphate <=> alpha-D-Glucose 6-phosphate. alpha-D-Glucose 6-phosphate <=> beta-D-Fructose 6-phosphate (R02740, EC 5.3.1.9). Catalysed by glucose-6-phosphate isomerase: pgi.
2-Deoxy-D-ribose 1-phosphate <=> 2-Deoxy-D-ribose 5-phosphate (R02749, EC 5.4.2.7). Catalysed by phosphopentomutase: drm.
2-Deoxy-D-ribose 5-phosphate <=> D-Glyceraldehyde 3-phosphate. 2-Deoxy-D-ribose 5-phosphate <=> D-Glyceraldehyde 3-phosphate + Acetaldehyde (R01066, EC 4.1.2.4). Catalysed by deoxyribose-phosphate aldolase: deoC (BMD_2814).
2-Deoxy-D-ribose 5-phosphate <=> Deoxyribose. 2-Deoxy-D-ribose 5-phosphate + ADP <=> Deoxyribose + ATP (R02750, EC 2.7.1.15). Catalysed by ribokinase: rbsK.
3-Oxoacyl-[acyl-carrier protein] <=> (3R)-3-Hydroxyacyl-[acyl-carrier protein]. (3R)-3-Hydroxyacyl-[acyl-carrier protein] + NADP+ <=> 3-Oxoacyl-[acyl-carrier protein] + NADPH + H+ (R02767, EC 1.1.1.100). Catalysed by 3-oxoacyl-[acyl-carrier protein] reductase: fabG, BMD_1290, BMD_1976, BMD_2143, BMD_2704.
(3R)-3-Hydroxyacyl-[acyl-carrier protein] <=> trans-2,3-Dehydroacyl-[acyl-carrier protein]. (3R)-3-Hydroxyacyl-[acyl-carrier protein] <=> trans-2,3-Dehydroacyl-[acyl-carrier protein] + H2O (R10208, EC 4.2.1.59). Catalysed by 3-hydroxyacyl-[acyl-carrier-protein] dehydratase: fabZ.
UDP-N-acetylmuramoyl-L-alanine <=> UDP-N-acetylmuramoyl-L-alanyl-D-glutamate. ATP + UDP-N-acetylmuramoyl-L-alanine + D-Glutamate <=> ADP + Orthophosphate + UDP-N-acetylmuramoyl-L-alanyl-D-glutamate (R02783, EC 6.3.2.9). Catalysed by UDP-N-acetylmuramoylalanine--D-glutamate ligase: murD (BMD_4265).
UDP-N-acetylmuramoyl-L-alanyl-gamma-D-glutamyl-L-lysine <=> UDPMurNAc(oyl-L-Ala-D-gamma-Glu-L-Lys-D-Ala-D-Ala). ATP + UDP-N-acetylmuramoyl-L-alanyl-gamma-D-glutamyl-L-lysine + D-Alanyl-D-alanine <=> ADP + Orthophosphate + UDPMurNAc(oyl-L-Ala-D-gamma-Glu-L-Lys-D-Ala-D-Ala) (R04573, EC 6.3.2.10). Catalysed by UDP-N-acetylmuramoyl-tripeptide--D-alanyl-D-alanine ligase: BMD_0214, murF.
UDPMurNAc(oyl-L-Ala-D-gamma-Glu-L-Lys-D-Ala-D-Ala) <=> MurAc(oyl-L-Ala-D-gamma-Glu-L-Lys-D-Ala-D-Ala)-diphospho-undecaprenol. UDPMurNAc(oyl-L-Ala-D-gamma-Glu-L-Lys-D-Ala-D-Ala) + di-trans,poly-cis-Undecaprenyl phosphate <=> UMP + MurAc(oyl-L-Ala-D-gamma-Glu-L-Lys-D-Ala-D-Ala)-diphospho-undecaprenol (R05629, EC 2.7.8.13). Catalysed by phospho-N-acetylmuramoyl-pentapeptide-transferase: mraY.
MurAc(oyl-L-Ala-D-gamma-Glu-L-Lys-D-Ala-D-Ala)-diphospho-undecaprenol <=> Undecaprenyl-diphospho-N-acetylmuramoyl-(N-acetylglucosamine)-L-alanyl-gamma-D-glutamyl-L-lysyl-D-alanyl-D-alanine. MurAc(oyl-L-Ala-D-gamma-Glu-L-Lys-D-Ala-D-Ala)-diphospho-undecaprenol + UDP-N-acetyl-alpha-D-glucosamine <=> Undecaprenyl-diphospho-N-acetylmuramoyl-(N-acetylglucosamine)-L-alanyl-gamma-D-glutamyl-L-lysyl-D-alanyl-D-alanine + UDP (R05662, EC 2.4.1.227). Catalysed by UDP-N-acetylglucosamine--N-acetylmuramyl-(pentapeptide) pyrophosphoryl-undecaprenol N-acetylglucosamine transferase: murG.
XTP <=> Xanthosine 5'-phosphate. XTP + H2O <=> Xanthosine 5'-phosphate + Diphosphate (R02720, EC 3.6.1.66). Catalysed by XTP/dITP diphosphohydrolase: rdgB.
Pantetheine <=> Pantetheine 4'-phosphate. ATP + Pantetheine <=> ADP + Pantetheine 4'-phosphate (R02971, EC 2.7.1.33). Catalysed by type III pantothenate kinase: coaX.
3-Mercaptolactate <=> Mercaptopyruvate. 3-Mercaptolactate + NAD+ <=> Mercaptopyruvate + NADH + H+ (R03104, EC 1.1.1.27). Catalysed by L-lactate dehydrogenase: ldh.
UDP-N-acetylmuramoyl-L-alanine <=> UDP-N-acetylmuramate. ATP + UDP-N-acetylmuramate + L-Alanine <=> ADP + Orthophosphate + UDP-N-acetylmuramoyl-L-alanine (R03193, EC 6.3.2.8). Catalysed by UDP-N-acetylmuramate--alanine ligase: murC (BMD_4810).
O-Acetyl-L-homoserine <=> L-Cystathionine. O-Acetyl-L-homoserine + L-Cysteine <=> L-Cystathionine + Acetate (R03217, EC 2.5.1.48). Catalysed by cystathionine gamma-synthase: metB, BMD_1878.
4-Trimethylammoniobutanal <=> 4-Trimethylammoniobutanoate. 4-Trimethylammoniobutanal + NAD+ + H2O <=> 4-Trimethylammoniobutanoate + NADH + H+ (R03283, EC 1.2.1.3). Catalysed by aldehyde dehydrogenase (NAD+): BMD_1546, BMD_2096, BMD_3376.
3-Hydroxyphenylacetate <=> 3,4-Dihydroxyphenylacetate. 3-Hydroxyphenylacetate + Oxygen + NADH + H+ <=> 3,4-Dihydroxyphenylacetate + NAD+ + H2O (R03299, EC 1.14.14.9). Catalysed by 4-hydroxyphenylacetate 3-monooxygenase: hpaB; anthranilate 3-monooxygenase (FAD) / 4-hydroxyphenylacetate 3-monooxygenase: hpaB; FAD reductase [NAD(P)H]: BMD_3579.
2-Carboxy-2,5-dihydro-5-oxofuran-2-acetate <=> 2-Oxo-2,3-dihydrofuran-5-acetate. 2-Carboxy-2,5-dihydro-5-oxofuran-2-acetate <=> 2-Oxo-2,3-dihydrofuran-5-acetate + CO2 (R03470, EC 4.1.1.44). Catalysed by 4-carboxymuconolactone decarboxylase: BMD_3584, BMD_3639, BMD_5007.
2',3'-Cyclic AMP <=> 3'-AMP. 2',3'-Cyclic AMP + H2O <=> 3'-AMP (R03537, EC 3.1.4.16). Catalysed by 2',3'-cyclic-nucleotide 2'-phosphodiesterase / 3'-nucleotidase / 5'-nucleotidase: yfkN; 2',3'-cyclic-nucleotide 2'-phosphodiesterase: BMD_4104.
3'-AMP <=> Adenosine. 3'-AMP + H2O <=> Adenosine + Orthophosphate (R01562, EC 3.1.3.6). Catalysed by 2',3'-cyclic-nucleotide 2'-phosphodiesterase / 3'-nucleotidase / 5'-nucleotidase: yfkN.
2',3'-Cyclic UMP <=> 3'-UMP. 2',3'-Cyclic UMP + H2O <=> 3'-UMP (R03538, EC 3.1.4.16). Catalysed by 2',3'-cyclic-nucleotide 2'-phosphodiesterase / 3'-nucleotidase / 5'-nucleotidase: yfkN; 2',3'-cyclic-nucleotide 2'-phosphodiesterase: BMD_4104.
3'-UMP <=> Uridine. 3'-UMP + H2O <=> Uridine + Orthophosphate (R01877, EC 3.1.3.6). Catalysed by 2',3'-cyclic-nucleotide 2'-phosphodiesterase / 3'-nucleotidase / 5'-nucleotidase: yfkN.
Carbamate <=> Carbamoyl phosphate. ATP + Carbamate <=> ADP + Carbamoyl phosphate (R01395, EC 6.3.5.5). Catalysed by carbamoyl-phosphate synthase large subunit: carB, pyrAB; carbamoyl-phosphate synthase small subunit: carA, pyrAA.
D-Allose 6-phosphate <=> D-Allulose 6-phosphate (R09030, EC 5.3.1.6). Catalysed by ribose 5-phosphate isomerase B: rpiB.
L-Selenocysteine <=> L-Alanine + Hydrogen selenide. L-Selenocysteine + Reduced acceptor <=> Hydrogen selenide + L-Alanine + Acceptor (R03599, EC 4.4.1.16). Catalysed by cysteine desulfurase / selenocysteine lyase: sufS (BMD_4978).
Selenophosphoric acid <=> L-Selenocysteinyl-tRNA(Sec). L-Seryl-tRNA(Sec) + Selenophosphoric acid <=> L-Selenocysteinyl-tRNA(Sec) + Orthophosphate (R08219, EC 2.9.1.1). Catalysed by L-seryl-tRNA(Ser) seleniumtransferase: selA (BMD_1488).
5,6-Dihydroxyindole <=> Indole-5,6-quinone. 2 5,6-Dihydroxyindole + Oxygen <=> 2 Indole-5,6-quinone + 2 H2O (R04884, EC 1.14.18.1). Catalysed by tyrosinase: BMD_3389.
Phylloquinone <=> Phylloquinol. Phylloquinone + NADH + H+ <=> Phylloquinol + NAD+ (R03816, EC 1.6.5.2). Catalysed by NAD(P)H dehydrogenase (quinone): BMD_2478, BMD_2766; NAD(P)H dehydrogenase (quinone): BMD_0918.
Glutaminyl-tRNA <=> L-Glutamyl-tRNA(Gln). Glutaminyl-tRNA + L-Glutamate + Orthophosphate + ADP <=> L-Glutamyl-tRNA(Gln) + L-Glutamine + ATP + H2O (R03905, EC 6.3.5.7). Catalysed by aspartyl-tRNA(Asn)/glutamyl-tRNA(Gln) amidotransferase subunit A: gatA (BMD_0293); aspartyl-tRNA(Asn)/glutamyl-tRNA(Gln) amidotransferase subunit B: gatB (BMD_0294); aspartyl-tRNA(Asn)/glutamyl-tRNA(Gln) amidotransferase subunit C: gatC (BMD_0292).
L-Glutamyl-tRNA(Gln) <=> L-Glutamate. ATP + L-Glutamate + tRNA(Gln) <=> AMP + Diphosphate + L-Glutamyl-tRNA(Gln) (R03651, EC 6.1.1.24). Catalysed by nondiscriminating glutamyl-tRNA synthetase: gltX.
2',3'-Cyclic CMP <=> 3'-CMP. 2',3'-Cyclic CMP + H2O <=> 3'-CMP (R03929, EC 3.1.4.16). Catalysed by 2',3'-cyclic-nucleotide 2'-phosphodiesterase / 3'-nucleotidase / 5'-nucleotidase: yfkN; 2',3'-cyclic-nucleotide 2'-phosphodiesterase: BMD_4104.
3'-CMP <=> Cytidine. 3'-CMP + H2O <=> Cytidine + Orthophosphate (R02370, EC 3.1.3.6). Catalysed by 2',3'-cyclic-nucleotide 2'-phosphodiesterase / 3'-nucleotidase / 5'-nucleotidase: yfkN.
2-Aminoethylphosphonate <=> Phosphonoacetaldehyde. 2-Aminoethylphosphonate + Pyruvate <=> Phosphonoacetaldehyde + L-Alanine (R04152, EC 2.6.1.37). Catalysed by 2-aminoethylphosphonate-pyruvate transaminase: BMD_0787, phnW (BMD_3230).
alpha-D-Galactosyl-(1->4)-beta-D-galactosyl-(1->4)-beta-D-glucosyl-(1<->1)-ceramide <=> Lactosylceramide. alpha-D-Galactosyl-(1->4)-beta-D-galactosyl-(1->4)-beta-D-glucosyl-(1<->1)-ceramide + H2O <=> D-Galactose + Lactosylceramide (R03618, EC 3.2.1.22). Catalysed by alpha-galactosidase: melA; alpha-galactosidase: BMD_0459.
2-Methylbut-2-enoyl-CoA <=> (S)-2-Methylbutanoyl-CoA. (S)-2-Methylbutanoyl-CoA + Acceptor <=> 2-Methylbut-2-enoyl-CoA + Reduced acceptor (R03172, EC 1.3.8.1, 1.3.8.7). Catalysed by butyryl-CoA dehydrogenase: acdA; acyl-CoA dehydrogenase: BMD_2315.
5-Hydroxyindoleacetaldehyde <=> 5-Hydroxyindoleacetate. 5-Hydroxyindoleacetaldehyde + NAD+ + H2O <=> 5-Hydroxyindoleacetate + H+ + NADH (R04903, EC 1.2.1.3). Catalysed by aldehyde dehydrogenase (NAD+): BMD_1546, BMD_2096, BMD_3376.
L-Selenocysteine <=> L-Selenocystathionine. O-Phosphorylhomoserine + L-Selenocysteine <=> L-Selenocystathionine + Orthophosphate (R04944, EC 2.5.1.48). Catalysed by cystathionine gamma-synthase: metB, BMD_1878.
L-Selenocystathionine <=> Selenohomocysteine. L-Selenocystathionine + H2O <=> Selenohomocysteine + Ammonia + Pyruvate (R04941, EC 4.4.1.13). Catalysed by cysteine-S-conjugate beta-lyase: metC; cysteine-S-conjugate beta-lyase: patB.
Selenohomocysteine <=> L-Selenomethionine. Selenohomocysteine + 5-Methyltetrahydropteroyltri-L-glutamate <=> L-Selenomethionine + Tetrahydropteroyltri-L-glutamate (R09365, EC 2.1.1.13, 2.1.1.14). Catalysed by 5-methyltetrahydrofolate--homocysteine methyltransferase: metH; 5-methyltetrahydropteroyltriglutamate--homocysteine methyltransferase: metE; methionine synthase / methylenetetrahydrofolate reductase (NADH): yitJ.
L-Selenomethionine <=> Methaneselenol. L-Selenomethionine + H2O <=> Methaneselenol + Ammonia + 2-Oxobutanoate (R04770, EC 4.4.1.11). Catalysed by methionine-gamma-lyase: megL.
L-Selenomethionine <=> Selenomethionyl-tRNA(Met). ATP + L-Selenomethionine + tRNA(Met) <=> AMP + Diphosphate + Selenomethionyl-tRNA(Met) (R04773, EC 6.1.1.10). Catalysed by methionyl-tRNA synthetase: metG (BMD_0055).
L-Selenocysteine <=> L-Selenocystathionine. O-Succinyl-L-homoserine + L-Selenocysteine <=> L-Selenocystathionine + Succinate (R04946, EC 2.5.1.48). Catalysed by cystathionine gamma-synthase: metB, BMD_1878.
2',3'-Cyclic GMP <=> Guanosine 3'-phosphate. 2',3'-Cyclic GMP + H2O <=> Guanosine 3'-phosphate (R05135, EC 3.1.4.16). Catalysed by 2',3'-cyclic-nucleotide 2'-phosphodiesterase / 3'-nucleotidase / 5'-nucleotidase: yfkN; 2',3'-cyclic-nucleotide 2'-phosphodiesterase: BMD_4104.
Guanosine 3'-phosphate <=> Guanosine. Guanosine 3'-phosphate + H2O <=> Guanosine + Orthophosphate (R02148, EC 3.1.3.6). Catalysed by 2',3'-cyclic-nucleotide 2'-phosphodiesterase / 3'-nucleotidase / 5'-nucleotidase: yfkN.
trans-3-Chloroacrylic acid <=> trans-3-Chloroallyl aldehyde. trans-3-Chloroallyl aldehyde + H2O <=> trans-3-Chloroacrylic acid + 2 H+ (R05237, EC 1.2.1.3). Catalysed by aldehyde dehydrogenase (NAD+): BMD_1546, BMD_2096, BMD_3376.
trans-3-Chloroallyl aldehyde <=> trans-3-Chloro-2-propene-1-ol. trans-3-Chloro-2-propene-1-ol + NAD+ <=> trans-3-Chloroallyl aldehyde + NADH + H+ (R05233, EC 1.1.1.1). Catalysed by S-(hydroxymethyl)glutathione dehydrogenase / alcohol dehydrogenase: BMD_2194, BMD_3630.
cis-3-Chloroacrylic acid <=> cis-3-Chloroallyl aldehyde. cis-3-Chloroallyl aldehyde + H2O <=> cis-3-Chloroacrylic acid + 2 H+ (R05238, EC 1.2.1.3). Catalysed by aldehyde dehydrogenase (NAD+): BMD_1546, BMD_2096, BMD_3376.
cis-3-Chloroallyl aldehyde <=> cis-3-Chloro-2-propene-1-ol. cis-3-Chloro-2-propene-1-ol + NAD+ <=> cis-3-Chloroallyl aldehyde + NADH + H+ (R05234, EC 1.1.1.1). Catalysed by S-(hydroxymethyl)glutathione dehydrogenase / alcohol dehydrogenase: BMD_2194, BMD_3630.
Chloroacetic acid <=> Chloroacetaldehyde. Chloroacetaldehyde + NAD+ + H2O <=> Chloroacetic acid + NADH + H+ (R05286, EC 1.2.1.3). Catalysed by aldehyde dehydrogenase (NAD+): BMD_1546, BMD_2096, BMD_3376.
Chloroacetic acid <=> Glycolate. Chloroacetic acid + H2O <=> Glycolate + Hydrochloric acid (R05287, EC 3.8.1.2). Catalysed by 2-haloacid dehalogenase: had (BMD_1012), BMD_1533.
4-Chlorocatechol <=> 5-Chloro-2-hydroxymuconic semialdehyde. 4-Chlorocatechol + Oxygen <=> 5-Chloro-2-hydroxymuconic semialdehyde (R05406, EC 1.13.11.2). Catalysed by catechol 2,3-dioxygenase: BMD_3962.
(R,R)-Tartaric acid <=> 2-Hydroxy-3-oxosuccinate. (R,R)-Tartaric acid + NAD+ <=> 2-Hydroxy-3-oxosuccinate + NADH + H+ (R06180, EC 1.1.1.93). Catalysed by tartrate dehydrogenase/decarboxylase / D-malate dehydrogenase: ycsA.
(R)-Lipoate <=> Lipoyl-AMP. ATP + (R)-Lipoate <=> Diphosphate + Lipoyl-AMP (R07770, EC 6.3.1.20). Catalysed by lipoate---protein ligase: BMD_0611.
FADH2 <=> FAD. FAD + NADPH + H+ <=> FADH2 + NADP+ (R09520, EC 1.5.1.45). Catalysed by FAD reductase [NAD(P)H]: BMD_3579.
FADH2 <=> FAD. FADH2 + NAD+ <=> FAD + NADH + H+ (R09748, EC 1.5.1.45). Catalysed by FAD reductase [NAD(P)H]: BMD_3579.
1D-chiro-Inositol <=> 1-Keto-D-chiro-inositol. 1D-chiro-Inositol + NAD+ <=> 1-Keto-D-chiro-inositol + NADH + H+ (R09951, EC 1.1.1.369). Catalysed by myo-inositol 2-dehydrogenase / D-chiro-inositol 1-dehydrogenase: iolG.
1-Keto-D-chiro-inositol <=> 2,4,6/3,5-Pentahydroxycyclohexanone (R09952, EC 5.3.99.11). Catalysed by 2-keto-myo-inositol isomerase: iolI (BMD_3469).
scyllo-Inositol <=> 2,4,6/3,5-Pentahydroxycyclohexanone. scyllo-Inositol + NADP+ <=> 2,4,6/3,5-Pentahydroxycyclohexanone + NADPH + H+ (R09954, EC 1.1.1.371, 1.1.1.-). Catalysed by scyllo-inositol 2-dehydrogenase (NADP+): BMD_2681; scyllo-inositol 2-dehydrogenase (NADP+): BMD_0989.
Maltose 6'-phosphate <=> Maltose. Maltose 6'-phosphate + H2O <=> Maltose + Orthophosphate (R10486, EC 3.1.3.90). Catalysed by maltose 6'-phosphate phosphatase: BMD_5205.
(S)-2-Aminobutanoate <=> 2-Oxobutanoate. (S)-2-Aminobutanoate + 2-Oxoglutarate <=> 2-Oxobutanoate + L-Glutamate (R10991, EC 2.6.1.42). Catalysed by branched-chain amino acid aminotransferase: ilvK.
(R)-Lipoate <=> Enzyme N6-(lipoyl)lysine. ATP + (R)-Lipoate + [Lipoyl-carrier protein]-L-lysine <=> Protein N6-(lipoyl)lysine + AMP + Diphosphate (R11143, EC 6.3.1.20). Catalysed by lipoate---protein ligase: BMD_0611.
Isomaltose <=> D-Glucose. Isomaltose + H2O <=> alpha-D-Glucose + D-Glucose (R01718, EC 3.2.1.10). Catalysed by oligo-1,6-glucosidase: BMD_1797.
Acyl-[acyl-carrier protein] <=> Acyl phosphate. Acyl-[acyl-carrier protein] + Orthophosphate <=> Acyl phosphate + Acyl-carrier protein (R12240, EC 2.3.1.274). Catalysed by phosphate acyltransferase: plsX (BMD_4210).
(R)-Lipoate <=> Lipoylprotein. ATP + (R)-Lipoate + Glycine cleavage system H <=> Lipoylprotein + AMP + Diphosphate (R12433, EC 6.3.1.20). Catalysed by lipoate---protein ligase: BMD_0611.
Dihydrolipoate <=> Dihydrolipoyl-AMP. ATP + Dihydrolipoate <=> Dihydrolipoyl-AMP + Diphosphate (R12434). Catalysed by lipoate---protein ligase: BMD_0611.
Acyl-[acyl-carrier protein] + Malonyl-[acyl-carrier protein] <=> 3-Oxoacyl-[acyl-carrier protein] + CO2 + Acyl-carrier protein (R02768, EC 2.3.1.179). Catalysed by 3-oxoacyl-[acyl-carrier-protein] synthase II: fabF.

Other genes on the map:
atpB (BMD_5140): ATP synthase F0, A subunit [K02108]
atpF (BMD_5138): ATP synthase F0, B subunit [K02109]
atpE (BMD_5139): ATP synthase F0, C subunit [K02110]
atpA (BMD_5136): ATP synthase F1, alpha subunit [K02111; EC 7.1.2.2, 7.2.2.1]
atpD (BMD_5134): ATP synthase F1, beta subunit [K02112; EC 7.1.2.2, 7.2.2.1]
atpH (BMD_5137): ATP synthase F1, delta subunit [K02113]
atpC (BMD_5133): ATP synthase F1, epsilon subunit [K02114]
atpG (BMD_5135): ATP synthase F1, gamma subunit [K02115]
ctaD (BMD_1354): cytochrome c oxidase, subunit I [K02274; EC 7.1.1.9]
ctaC (BMD_1353): cytochrome c oxidase, subunit II [K02275; EC 7.1.1.9]
ctaE (BMD_1355): cytochrome c oxidase, subunit III [K02276; EC 7.1.1.9]
ctaF (BMD_1356): cytochrome c oxidase, subunit IV [K02277; EC 7.1.1.9]
cyoC (BMD_1863): cytochrome o quinol oxidase, subunit III [K02299]
cyoD (BMD_1864): cytochrome o quinol oxidase subunit IV [K02300]
nagB (BMD_1159): glucosamine-6-phosphate isomerase [K02564; EC 3.5.99.6]
ndh (BMD_2618): NADH dehydrogenase Ndh [K03885; EC 1.6.5.9]
yumB (BMD_4951): NADH dehydrogenase YumB [K03885; EC 1.6.5.9]
qcrA (BMD_4298): menaquinol-cytochrome c reductase, iron-sulfur subunit [K03886; EC 7.1.1.8]
qcrB (BMD_4297): menaquinol-cytochrome c reductase cytochrome b subunit [K03887; EC 7.1.1.8]
qcrC (BMD_4296): menaquinol-cytochrome c reductase, cytochrome b/c subunit [K03888; EC 7.1.1.8]
ponA (BMD_1383): penicillin-binding protein 1A/1B [K05366; EC 2.4.99.28, 3.4.16.4]
dacA (BMD_0014): D-alanyl-D-alanine carboxypeptidase [K07258; EC 3.4.16.4]
dacB (BMD_4361): D-alanyl-D-alanine carboxypeptidase [K07258; EC 3.4.16.4]
dacF (BMD_4380): D-alanine-D-alanine carboxypetidase [K07258; EC 3.4.16.4]
BMD_0479: putative D-alanyl-D-alanine carboxypeptidase [K07260; EC 3.4.17.14]
BMD_2917: D-alanyl-D-alanine carboxypeptidase [K07260; EC 3.4.17.14]
BMD_3485: bacterial SH3 domain protein [K07260; EC 3.4.17.14]
spoVD (BMD_4268): stage V sporulation protein D [K08384]
pbpB (BMD_4269): penicillin-binding protein 2B [K08724]
BMD_0600: penicillin-binding protein 1F [K12555; EC 2.4.99.28, 3.4.16.4]
pbpF (BMD_3000): penicillin-binding protein 1F [K12555; EC 2.4.99.28, 3.4.16.4]
BMD_2763: conserved hypothetical protein [K16937; EC 1.8.5.2]
pbpF (BMD_5179): penicillin-binding protein [K21464; EC 2.4.99.28, 3.4.16.4]
pbpA (BMD_0605): penicillin-binding protein [K21465]
pbpA (BMD_4500): penicillin-binding protein [K21465]

Modules complete in this genome:
Valine/isoleucine biosynthesis, pyruvate => valine / 2-oxobutanoate => isoleucine (M00019)
Serine biosynthesis, glycerate-3P => serine (M00020)
Cysteine biosynthesis, serine => cysteine (M00021)
Shikimate pathway, phosphoenolpyruvate + erythrose-4P => chorismate (M00022)
GABA (gamma-Aminobutyrate) shunt (M00027)
Riboflavin biosynthesis, plants and bacteria, GTP => riboflavin/FMN/FAD (M00125)
Tetrahydrofolate biosynthesis, GTP => THF (M00126)
C10-C20 isoprenoid biosynthesis, bacteria (M00364)
Histidine biosynthesis, PRPP => histidine (M00026)
Ornithine biosynthesis, glutamate => ornithine (M00028)
De novo purine biosynthesis, PRPP + glutamine => IMP (M00048)
Adenine ribonucleotide biosynthesis, IMP => ADP,ATP (M00049)
Guanine ribonucleotide biosynthesis, IMP => GDP,GTP (M00050)
Pyrimidine ribonucleotide biosynthesis, UMP => UDP/UTP,CDP/CTP (M00052)
Deoxyribonucleotide biosynthesis, ADP/GDP/CDP/UDP => dATP/dGTP/dCTP/dUTP (M00053)
Methionine salvage pathway (M00034)
beta-Oxidation, acyl-CoA synthesis (M00086)
Polyamine biosynthesis, arginine => agmatine => putrescine => spermidine (M00133)
C1-unit interconversion, prokaryotes (M00140)
Formaldehyde assimilation, ribulose monophosphate pathway (M00345)
Histidine degradation, histidine => N-formiminoglutamate => glutamate (M00045)
Citrate cycle, first carbon oxidation, oxaloacetate => 2-oxoglutarate (M00010)
Citrate cycle, second carbon oxidation, 2-oxoglutarate => oxaloacetate (M00011)
Glyoxylate cycle (M00012)
Glycolysis, core module involving three-carbon compounds (M00002)
Gluconeogenesis, oxaloacetate => fructose-6P (M00003)
Pentose phosphate pathway (Pentose phosphate cycle) (M00004)
PRPP biosynthesis, ribose-5P => PRPP (M00005)
Pentose phosphate pathway, oxidative phase, glucose-6P => ribulose-5P (M00006)
Glycolysis (Embden-Meyerhof pathway), glucose => pyruvate (M00001)
NAD biosynthesis, aspartate => quinolinate => NAD (M00115)
Menaquinone biosynthesis, chorismate (+ polyprenyl-PP) => menaquinol (M00116)
Pantothenate biosynthesis, valine/L-aspartate => pantothenate (M00119)
Lysine biosynthesis, acetyl-DAP pathway, aspartate => lysine (M00525)
Pentose phosphate pathway, non-oxidative phase, fructose-6P => ribose-5P (M00007)
Citrate cycle (TCA cycle, Krebs cycle) (M00009)
Proline biosynthesis, glutamate => proline (M00015)
Methionine biosynthesis, aspartate => homoserine => methionine (M00017)
Threonine biosynthesis, aspartate => homoserine => threonine (M00018)
Coenzyme A biosynthesis, pantothenate => CoA (M00120)
Cobalamin biosynthesis, cobyrinate a,c-diamide => cobalamin (M00122)
Biotin biosynthesis, pimeloyl-ACP/CoA => biotin (M00123)
C5 isoprenoid biosynthesis, non-mevalonate pathway (M00096)
Assimilatory sulfate reduction, sulfate => H2S (M00176)
Cytochrome bc1 complex respiratory unit (M00151)
Cytochrome c oxidase, prokaryotes (M00155)
UDP-Glc biosynthesis, Glc => UDP-Glc (M00549)
Betaine biosynthesis, choline => betaine (M00555)
Glycine cleavage system (M00621)
Galactose degradation, Leloir pathway, galactose => alpha-D-glucose-1P (M00632)
Cytochrome aa3-600 menaquinol oxidase (M00416)
Assimilatory nitrate reduction, nitrate => ammonia (M00531)
UDP-Gal biosynthesis, Gal => UDP-Gal (M00554)
Isoleucine biosynthesis, threonine => 2-oxobutanoate => isoleucine (M00570)
Pimeloyl-ACP biosynthesis, BioC-BioH pathway, malonyl-ACP => pimeloyl-ACP (M00572)
Catechol meta-cleavage, catechol => acetyl-CoA / 4-methylcatechol => propanoyl-CoA (M00569)
F-type ATPase, prokaryotes and chloroplasts (M00157)
Phosphate acetyltransferase-acetate kinase pathway, acetyl-CoA => acetate (M00579)
Pentose phosphate pathway, archaea, fructose-6P => ribose-5P (M00580)
Leucine biosynthesis, 2-oxoisovalerate => 2-oxoisocaproate (M00432)
Fatty acid biosynthesis, initiation (M00082)
Fatty acid biosynthesis, elongation (M00083)
CAM (Crassulacean acid metabolism), dark (M00168)
Pyruvate oxidation, pyruvate => acetyl-CoA (M00307)
Cysteine biosynthesis, methionine => cysteine (M00609)
beta-Oxidation (M00087)
Phosphatidylcholine (PC) biosynthesis, PE => PC (M00091)
Phosphatidylethanolamine (PE) biosynthesis, PA => PS => PE (M00093)
Arginine biosynthesis, ornithine => arginine (M00844)
Siroheme biosynthesis, glutamyl-tRNA => siroheme (M00846)
Glycogen biosynthesis, glucose-1P => glycogen/starch (M00854)
Lipoic acid biosynthesis, animals and bacteria, octanoyl-ACP => dihydrolipoyl-H => dihydrolipoyl-E2 (M00883)
Molybdenum cofactor biosynthesis, GTP => molybdenum cofactor (M00880)
Proline degradation, proline => glutamate (M00970)
Proline metabolism (M00972)
Heme biosynthesis, bacteria, glutamyl-tRNA => coproporphyrin III => heme (M00926)
UDP-GlcNAc biosynthesis, prokaryotes, Fru-6P => UDP-GlcNAc (M00909)
Pyridoxal phosphate biosynthesis, R5P + glyceraldehyde-3P + glutamine => pyridoxal-P (M00916)
Thiamine salvage pathway, HMP/HET => TMP (M00899)
UDP-MurNAc biosynthesis, Fru-6P => UDP-MurNAc (M00995)
PreQ1 biosynthesis, GTP => 7-Aminomethyl-7-deazaguanine (M00988)
UDP-ManNAcA biosynthesis, UDP-GlcNAc => UDP-ManNAcA (M01014)
